pyruvate fermentation to butanol I in an organism or community that the file does not name
Subsystem of GCA_900475675.1 (dienerlab/2026_strain_course), a genome-scale metabolic model of an organism or community that the file does not name. It holds 29 reactions and 2 genes.

reaction | equation | compartment | EC | gene rule | PMID
rxn00536_c0: Ethanol:NADP+ oxidoreductase | NADP + Ethanol ⇌ H+ + NADPH + Acetaldehyde | cytosol | 1.1.1.2 | LS483403_1_204 | -
rxn00598_c0: Succinyl-CoA:acetyl-CoA C-acyltransferase | CoA + 3-Oxoadipyl-CoA → Acetyl-CoA + Succinyl-CoA | cytosol | 2.3.1.16, 2.3.1.9 | - | -
rxn00178_c0: Acetyl-CoA:acetyl-CoA C-acetyltransferase | 2 Acetyl-CoA ⇌ CoA + Acetoacetyl-CoA | cytosol | 2.3.1.16, 2.3.1.9 | - | -
rxn00676_c0: acetyl-CoA:propanoyl-CoA 2-C-acetyltransferase | Acetyl-CoA + Propionyl-CoA ⇌ CoA + 2-Methylacetoacetyl-CoA | cytosol | 2.3.1.16, 2.3.1.9 | - | -
rxn00874_c0: butanoyl-CoA:acetyl-CoA C-butanoyltransferase | Acetyl-CoA + Butyryl-CoA ⇌ CoA + 3-Oxohexanoyl-CoA | cytosol | 2.3.1.16, 2.3.1.9 | - | -
rxn02680_c0: Octanoyl-CoA:acetyl-CoA C-acyltransferase | Acetyl-CoA + Octanoyl-CoA ⇌ CoA + 3-Oxodecanoyl-CoA | cytosol | 2.3.1.16, 2.3.1.9 | - | -
rxn02804_c0: myristoyl-CoA:acetylCoA C-myristoyltransferase | Acetyl-CoA + Myristoyl-CoA ⇌ CoA + 3-Oxopalmitoyl-CoA | cytosol | 2.3.1.16, 2.3.1.9 | - | -
rxn03243_c0: Decanoyl-CoA:acetyl-CoA C-acyltransferase | Acetyl-CoA + Decanoyl-CoA ⇌ CoA + 3-Oxododecanoyl-CoA | cytosol | 2.3.1.16, 2.3.1.9 | - | -
rxn03248_c0: Hexanoyl-CoA:acetyl-CoA C-acyltransferase | Acetyl-CoA + Hexanoyl-CoA ⇌ CoA + 3-Oxooctanoyl-CoA | cytosol | 2.3.1.16, 2.3.1.9 | - | -
rxn03796_c0: rxn03796 | CoA + Benzoyl acetyl-CoA ⇌ H+ + Acetyl-CoA + Benzoyl-CoA | cytosol | 2.3.1.16, 2.3.1.9 | - | -
rxn05831_c0: Acyl-CoA:acetyl-CoA C-acyltransferase | Acetyl-CoA + Acyl-CoA ⇌ CoA + 3-Oxoacyl-CoA | cytosol | 2.3.1.16, 2.3.1.9 | - | -
rxn06510_c0: Lauroyl-CoA:acetyl-CoA C-acyltransferase | Acetyl-CoA + Lauroyl-CoA ⇌ CoA + 3-Oxotetradecanoyl-CoA | cytosol | 2.3.1.16, 2.3.1.9 | - | -
rxn07681_c0: rxn07681 | Acetyl-CoA + OPC6-CoA ⇌ CoA + 3-Oxo-OPC8-CoA | cytosol | 2.3.1.16, 2.3.1.9 | - | -
rxn07685_c0: rxn07685 | Acetyl-CoA + OPC4-CoA ⇌ CoA + 3-Oxo-OPC6-CoA | cytosol | 2.3.1.16, 2.3.1.9 | - | -
rxn07689_c0: rxn07689 | Acetyl-CoA + (+)-7-Isojasmonic acid CoA ⇌ CoA + 3-Oxo-OPC4-CoA | cytosol | 2.3.1.16, 2.3.1.9 | - | -
rxn07727_c0: rxn07727 | Acetyl-CoA + (4Z,7Z,10Z,13Z,16Z,19Z)-Docosahexaenoyl-CoA ⇌ CoA + (6Z,9Z,12Z,15Z,18Z,21Z)-3-Oxotetracosahexa-6,9,12,15,18,21-enoyl-CoA | cytosol | 2.3.1.16, 2.3.1.9 | - | -
rxn07743_c0: rxn07743 | Acetyl-CoA + (4Z,7Z,10Z,13Z,16Z)-Docosapentaenoyl-CoA ⇌ CoA + (6Z,9Z,12Z,15Z,18Z)-3-Oxotetracosapenta-6,9,12,15,18-enoyl-CoA | cytosol | 2.3.1.16, 2.3.1.9 | - | -
rxn07880_c0: 7-methyl-3-oxo-6-octenoyl-CoA:acetyl-CoA C-acyltransferase | CoA + 7-Methyl-3-oxo-6-octenoyl-CoA ⇌ Acetyl-CoA + 5-Methylhex-4-enoyl-CoA | cytosol | 2.3.1.16, 2.3.1.9 | - | -
rxn07884_c0: 3-methylcrotonyl-CoA:acetyl-CoA C-acyltransferase | CoA + 5-Methyl-3-oxo-4-hexenoyl-CoA ⇌ H+ + Acetyl-CoA + Dimethylacryloyl-CoA | cytosol | 2.3.1.16, 2.3.1.9 | - | -
rxn00765_c0: Glycerol:NADP+ oxidoreductase | NADP + Glycerol ⇌ H+ + NADPH + D-Glyceraldehyde | cytosol | 1.1.1.21 | LS483403_1_204 or LS483403_1_976 | -
rxn00869_c0: butanal:NAD+ oxidoreductase (CoA-acylating) | NAD + CoA + Butanal ⇌ H+ + NADH + Butyryl-CoA | cytosol | 1.2.1.10 | LS483403_1_204 | -
rxn00870_c0: butanal:NADP+ oxidoreductase (CoA-acylating) | NADP + CoA + Butanal ⇌ H+ + NADPH + Butyryl-CoA | cytosol | 1.2.1.57 | LS483403_1_204 | -
rxn01609_c0: (R)-Mevalonate:NADP+ oxidoreductase | NADPH + Mevaldate → NADP + Mevalonic acid | cytosol | 1.1.1.2 | LS483403_1_204 | -
rxn01939_c0: indole-3-ethanol:NADP+ oxidoreductase | NADP + Tryptophol ⇌ H+ + NADPH + Indoleacetaldehyde | cytosol | 1.1.1.2 | LS483403_1_204 | -
rxn02527_c0: rxn02527 | H+ + NADH + Butanal ⇌ NAD + n-Butanol | cytosol | 1.1.1.- | LS483403_1_204 | -
rxn02528_c0: rxn02528 | H+ + NADPH + Butanal ⇌ NADP + n-Butanol | cytosol | 1.1.1.2 | LS483403_1_204 | -
rxn03288_c0: acetyl-CoA C-acyltransferase, putative / 3-ketoacyl-CoA thiolase, putative | CoA + 3alpha,7alpha-Dihydroxy-5beta-24-oxocholestanoyl-CoA → Propionyl-CoA + Chenodeoxyglycocholoyl-CoA | cytosol | 2.3.1.16, 2.3.1.9 | - | -
rxn03546_c0: 6-Hydroxyhexanoate:NADP+ oxidoreductase | NADP + 6-Hydroxyhexanoate ⇌ H+ + NADPH + 6-Oxohexanoate | cytosol | 1.1.1.2 | LS483403_1_204 | -
rxn08767_c0: 3-ketoacyl-CoA thiolase | CoA + 3-Oxostearoyl-CoA → H+ + Acetyl-CoA + Palmitoyl-CoA | cytosol | 2.3.1.16, 2.3.1.9 | - | -

Genes: LS483403_1_204, LS483403_1_976